AGORA2 Staphylococcus aureus B40950: Transport, extracellular (part 2 of 2)
Organism: Staphylococcus aureus B40950
191 reactions and 147 genes.

89. Glycyl-L-proline transport via ABC system
   ATP [cytosol] + Glycylproline [extracellular space] + H2O [cytosol] -> ADP [cytosol] + Glycylproline [cytosol] + H+ [cytosol] + phosphate [cytosol]
   Genes: (U1I_RS08440 or U1I_RS08460) or (U1I_RS08470 or U1I_RS08430) or (U1I_RS08455 or U1I_RS08435) or U1I_RS15875 or (U1I_RS08450 or U1I_RS04895 or U1I_RS08445)
   MetaNetX MNXR27780

90. Glycyl-L-tyrosine transport via ABC system
   ATP [cytosol] + Glycyl-L-tyrosine [extracellular space] + H2O [cytosol] -> ADP [cytosol] + Glycyl-L-tyrosine [cytosol] + H+ [cytosol] + phosphate [cytosol]
   Genes: (U1I_RS08460 or U1I_RS08440) or (U1I_RS08470 or U1I_RS08430) or (U1I_RS08455 or U1I_RS08435) or U1I_RS15875 or (U1I_RS08445 or U1I_RS08450 or U1I_RS04895)
   MetaNetX MNXR29611

91. Glycine Reversible Transport via Proton Symport
   Glycine [extracellular space] + H+ [extracellular space] <-> Glycine [cytosol] + H+ [cytosol]
   Genes: 1157038.3.1585_7.peg or 1157038.3.2331_7.peg
   MetaNetX MNXR100368

92. H2O Transport via Diffusion
   H2O [extracellular space] <-> H2O [cytosol]
   MetaNetX MNXR98641

93. h2s transport (diffusion)
   Hydrogen sulfide [extracellular space] <-> Hydrogen sulfide [cytosol]
   MetaNetX MNXR31666

94. Heme transport via ABC system, EC 3.6.3.41
   ATP [cytosol] + H2O [cytosol] + Protoheme [extracellular space] -> ADP [cytosol] + H+ [cytosol] + Protoheme [cytosol] + phosphate [cytosol]
   Genes: U1I_RS14480 and U1I_RS14475 and (U1I_RS08675 or U1I_RS04295 or U1I_RS14485)
   MetaNetX MNXR76153

95. Mercury (Hg+2) ABC transporter
   ATP [cytosol] + H2O [cytosol] + Hg2+ [cytosol] -> ADP [cytosol] + H+ [cytosol] + Hg2+ [extracellular space] + phosphate [cytosol]
   Genes: U1I_RS16310
   MetaNetX MNXR2956

96. Transport of L-Histidine by Y+ Transporter
   L-histidine [cytosol] <-> L-histidine [extracellular space]
   Genes: 1157038.3.2209_16.peg

97. L-isoleucine reversible transport via proton symport
   H+ [extracellular space] + L-isoleucine [extracellular space] <-> H+ [cytosol] + L-isoleucine [cytosol]
   Genes: U1I_RS10505 or U1I_RS05230 or U1I_RS04645
   MetaNetX MNXR3095

98. Transport of L-Isoleucine  via Sodium Symport
   L-isoleucine [extracellular space] + Sodium [extracellular space] -> L-isoleucine [cytosol] + Sodium [cytosol]
   Genes: 1157038.3.1296_27.peg
   MetaNetX MNXR100823

99. Inosine Transport in via Proton Symport, Reversible
   H+ [extracellular space] + Inosine [extracellular space] <-> H+ [cytosol] + Inosine [cytosol]
   Genes: U1I_RS06235
   MetaNetX MNXR100850

100. Lactose transport via PEP:Pyr PTS, EC 2.8.3.1
   Lactose [extracellular space] + Phosphoenolpyruvate [cytosol] -> Lactose 6-phosphate [cytosol] + Pyruvate [cytosol]
   Genes: U1I_RS14550 or U1I_RS14555 or U1I_RS14550
   MetaNetX MNXR3198

101. L-leucine reversible transport via proton symport
   H+ [extracellular space] + L-leucine [extracellular space] <-> H+ [cytosol] + L-leucine [cytosol]
   Genes: U1I_RS10505 or U1I_RS05230 or U1I_RS04645
   MetaNetX MNXR3223

102. Transport of L-Leucine via Sodium Symport
   L-leucine [extracellular space] + Sodium [extracellular space] -> L-leucine [cytosol] + Sodium [cytosol]
   Genes: 1157038.3.1296_27.peg
   MetaNetX MNXR101056

103. L-lysine transport out via proton antiport (cytoplasm to extracellular)
   H+ [extracellular space] + L-lysine [cytosol] -> H+ [cytosol] + L-lysine [extracellular space]
   Genes: U1I_RS07620

104. L-Lactate Reversible Transport via Proton Symport
   H+ [extracellular space] + L-lactate [extracellular space] <-> H+ [cytosol] + L-lactate [cytosol]
   Genes: U1I_RS04270 or U1I_RS15385
   MetaNetX MNXR101277

105. na1[c]/malate symporter
   L-malate [extracellular space] + Sodium [extracellular space] <-> L-malate [cytosol] + Sodium [cytosol]
   Genes: U1I_RS16990
   MetaNetX MNXR27594

106. L-malate reversible transport via proton symport
   H+ [extracellular space] + L-malate [extracellular space] <-> H+ [cytosol] + L-malate [cytosol]
   Genes: U1I_RS16990
   MetaNetX MNXR3409

107. maltohexaose transport via ABC system
   ATP [cytosol] + H2O [cytosol] + Maltohexaose [extracellular space] -> ADP [cytosol] + H+ [cytosol] + Maltohexaose [cytosol] + phosphate [cytosol]
   Genes: U1I_RS04790 or U1I_RS04795 or U1I_RS04780 or U1I_RS04785
   MetaNetX MNXR55687

108. Maltotriose transport via ABC system, EC 3.6.3
   ATP [cytosol] + H2O [cytosol] + maltotriose [extracellular space] -> ADP [cytosol] + H+ [cytosol] + maltotriose [cytosol] + phosphate [cytosol]
   Genes: U1I_RS04780 and U1I_RS04795 and U1I_RS04790 and U1I_RS04785
   MetaNetX MNXR55689

109. maltose transport via ABC system, EC 3.6.3.19
   ATP [cytosol] + H2O [cytosol] + Maltose [extracellular space] -> ADP [cytosol] + H+ [cytosol] + Maltose [cytosol] + phosphate [cytosol]
   Genes: U1I_RS04780 or U1I_RS04780 or (U1I_RS04790 and U1I_RS04785 and U1I_RS04795)
   MetaNetX MNXR3403

110. maltose transport via PEP:Pyr PTS
   Maltose [extracellular space] + Phosphoenolpyruvate [cytosol] -> Maltose 6-phosphate [cytosol] + Pyruvate [cytosol]
   Genes: unknown gene and U1I_RS08900 and U1I_RS04920 and U1I_RS04920
   MetaNetX MNXR3404

111. Mannose-6-phosphate transport via phosphate antiport
   D-Mannose 6-phosphate [extracellular space] + 2 phosphate [cytosol] -> D-Mannose 6-phosphate [cytosol] + 2 phosphate [extracellular space]
   Genes: U1I_RS04820
   MetaNetX MNXR3419

112. mannose transport via ABC transporter
   ATP [cytosol] + H2O [cytosol] + D-Mannose [extracellular space] -> ADP [cytosol] + H+ [cytosol] + D-Mannose [cytosol] + phosphate [cytosol]

113. D-mannose transport via PEP:Pyr PTS
   D-Mannose [extracellular space] + Phosphoenolpyruvate [cytosol] -> D-Mannose 6-phosphate [cytosol] + Pyruvate [cytosol]
   Genes: unknown gene and U1I_RS16730 and U1I_RS08900 and U1I_RS16730 and U1I_RS16730
   MetaNetX MNXR3429

114. L-methionyl-L-alanine transport via ABC system
   ATP [cytosol] + H2O [cytosol] + L-methionyl-L-alanine [extracellular space] -> ADP [cytosol] + H+ [cytosol] + L-methionyl-L-alanine [cytosol] + phosphate [cytosol]
   Genes: (U1I_RS08460 or U1I_RS08440) or (U1I_RS08430 or U1I_RS08470) or (U1I_RS08455 or U1I_RS08435) or U1I_RS15875 or (U1I_RS08445 or U1I_RS08450 or U1I_RS04895)
   MetaNetX MNXR79907

115. D-methionine transport via ABC system
   ATP [cytosol] + H2O [cytosol] + D-Methionine [extracellular space] -> ADP [cytosol] + H+ [cytosol] + D-Methionine [cytosol] + phosphate [cytosol]
   Genes: (U1I_RS05865 or U1I_RS07685) and (U1I_RS07690 or U1I_RS05870) and unknown gene
   MetaNetX MNXR3489

116. L-methionine S-oxide transport via ABC system
   ATP [cytosol] + H2O [cytosol] + L-Methionine Sulfoxide [extracellular space] -> ADP [cytosol] + H+ [cytosol] + L-Methionine Sulfoxide [cytosol] + phosphate [cytosol]
   Genes: unknown gene and (U1I_RS07685 or U1I_RS05865) and (U1I_RS07690 or U1I_RS05870)
   MetaNetX MNXR3496

117. L-methionine R-oxide transport via ABC system
   ATP [cytosol] + H2O [cytosol] + L-methionine-R-sulfoxide [extracellular space] -> ADP [cytosol] + H+ [cytosol] + L-methionine-R-sulfoxide [cytosol] + phosphate [cytosol]
   Genes: (U1I_RS07685 or U1I_RS05865) and (U1I_RS05870 or U1I_RS07690) and unknown gene
   MetaNetX MNXR27805

118. L-methionine transport via ABC system
   ATP [cytosol] + H2O [cytosol] + L-methionine [extracellular space] -> ADP [cytosol] + H+ [cytosol] + L-methionine [cytosol] + phosphate [cytosol]
   Genes: 1157038.3.2578_28.peg or 1157038.3.2580_26.peg or 1157038.3.374_23.peg or 1157038.3.375_24.peg or 1157038.3.725_23.peg
   MetaNetX MNXR3503

119. L-methionine reversible transport via proton symport
   H+ [extracellular space] + L-methionine [extracellular space] <-> H+ [cytosol] + L-methionine [cytosol]
   Genes: 1157038.3.2219.peg

120. Menaquinone Secretion/ Uptake (Menaquinone 8)
   Menaquinone 8 [cytosol] <-> Menaquinone 8 [extracellular space]

121. mannitol transport via PEP:Pyr PTS
   D-Mannitol [extracellular space] + Phosphoenolpyruvate [cytosol] -> D-Mannitol 1-phosphate [cytosol] + Pyruvate [cytosol]
   Genes: U1I_RS14340 and U1I_RS14350 and U1I_RS14340 and U1I_RS08900 and unknown gene
   MetaNetX MNXR38088

122. manganese transport via ABC system, EC 3.6.3.35
   ATP [cytosol] + H2O [cytosol] + Mn2+ [extracellular space] -> ADP [cytosol] + H+ [cytosol] + Mn2+ [cytosol] + phosphate [cytosol]
   Genes: unknown gene and U1I_RS06775 and U1I_RS06785 and U1I_RS06780
   MetaNetX MNXR19986

123. manganese transport in via proton symport
   H+ [extracellular space] + Mn2+ [extracellular space] -> H+ [cytosol] + Mn2+ [cytosol]
   Genes: U1I_RS09005
   MetaNetX MNXR69476

124. Menaquinone 7 secretion
   Menaquinone 7 [cytosol] -> Menaquinone 7 [extracellular space]

125. Nicotinic acid transport by proton symport reversible
   H+ [cytosol] + Nicotinate [cytosol] <-> H+ [extracellular space] + Nicotinate [extracellular space]

126. sodium transport out via proton antiport
   H+ [extracellular space] + Sodium [cytosol] -> H+ [cytosol] + Sodium [extracellular space]
   Genes: (U1I_RS06765 or U1I_RS15740 or U1I_RS08540) or (U1I_RS15060 and (U1I_RS15740 or U1I_RS08540 or U1I_RS06765))

127. Nicotinamide transport by proton symport reversible
   H+ [cytosol] + Nicotinamide [cytosol] <-> H+ [extracellular space] + Nicotinamide [extracellular space]
   MetaNetX MNXR29121

128. Transport of Ammonium ion, EC 3.2.1.18
   Ammonium [extracellular space] <-> Ammonium [cytosol]
   MetaNetX MNXR82602

129. nickel transport via ABC system, EC 3.6.3.24
   ATP [cytosol] + H2O [cytosol] + nickel [extracellular space] -> ADP [cytosol] + H+ [cytosol] + nickel [cytosol] + phosphate [cytosol]
   Genes: U1I_RS17005
   MetaNetX MNXR19978

130. nitrate transport in via proton symport
   H+ [extracellular space] + Nitrate [extracellular space] -> H+ [cytosol] + Nitrate [cytosol]
   Genes: U1I_RS15485
   MetaNetX MNXR3846

131. nitrate transport in via nitrite antiport
   Nitrite [cytosol] + Nitrate [extracellular space] -> Nitrite [extracellular space] + Nitrate [cytosol]
   Genes: 1157038.3.2282_15.peg

132. O2 transport in via diffusion
   O2 [extracellular space] -> O2 [cytosol]

133. Octadecanoate transport via proton symport
   H+ [extracellular space] + octadecanoate (n-C18:0) [extracellular space] -> H+ [cytosol] + octadecanoate (n-C18:0) [cytosol]
   MetaNetX MNXR3943

134. Lead (Pb+2) ABC transporter
   ATP [cytosol] + H2O [cytosol] + Lead [cytosol] -> ADP [cytosol] + H+ [cytosol] + Lead [extracellular space] + phosphate [cytosol]
   Genes: U1I_RS16310
   MetaNetX MNXR94339

135. pimelate transport via diffusion, reversible
   Pimelate [extracellular space] <-> Pimelate [cytosol]

136. phosphate transport via ABC system, EC 3.6.3.27
   ATP [cytosol] + H2O [cytosol] + phosphate [extracellular space] -> ADP [cytosol] + H+ [cytosol] + 2 phosphate [cytosol]
   Genes: U1I_RS10410 and U1I_RS10405 and U1I_RS10400 and U1I_RS10415
   MetaNetX MNXR4293

137. PIt6b irreversible
   H+ [extracellular space] + phosphate [extracellular space] -> H+ [cytosol] + phosphate [cytosol]
   Genes: U1I_RS06940

138. PIt7ir
   3 Sodium [extracellular space] + phosphate [extracellular space] -> 3 Sodium [cytosol] + phosphate [cytosol]
   Genes: U1I_RS04245

139. Pantothenate sodium symporter
   Sodium [extracellular space] + (R)-Pantothenate [extracellular space] -> Sodium [cytosol] + (R)-Pantothenate [cytosol]
   Genes: 1157038.3.1810_1.peg
   MetaNetX MNXR103054

140. Diphosphate export via proton symport
   H+ [cytosol] + Diphosphate [cytosol] -> H+ [extracellular space] + Diphosphate [extracellular space]
   Genes: U1I_RS06940
   MetaNetX MNXR29077

141. Transport of Proline via Pat4
   L-proline [extracellular space] <-> L-proline [cytosol]
   Genes: U1I_RS06495
   MetaNetX MNXR4457

142. L proline transport in via proton symport
   H+ [extracellular space] + L-proline [extracellular space] -> H+ [cytosol] + L-proline [cytosol]
   Genes: U1I_RS06495

143. Na+/Proline-L Symporter
   Sodium [extracellular space] + L-proline [extracellular space] -> Sodium [cytosol] + L-proline [cytosol]
   Genes: U1I_RS13200
   MetaNetX MNXR103197

144. Putrescine-ABC transport, EC 3.6.3.31
   ATP [cytosol] + H2O [cytosol] + Putrescine [extracellular space] -> ADP [cytosol] + H+ [cytosol] + phosphate [cytosol] + Putrescine [cytosol]
   Genes: unknown gene and U1I_RS08975 and U1I_RS08980 and U1I_RS08985 and U1I_RS08990 and unknown genes
   MetaNetX MNXR29076

145. riboflavin transport in via proton symport reversible
   H+ [extracellular space] + Riboflavin [extracellular space] <-> H+ [cytosol] + Riboflavin [cytosol]
   Genes: U1I_RS10870
   MetaNetX MNXR4624

146. salicin transport via PEP:Pyr PTS
   Phosphoenolpyruvate [cytosol] + Salicin [extracellular space] -> Pyruvate [cytosol] + Salicin 6-phosphate [cytosol]
   Genes: unknown genes and U1I_RS08900
   MetaNetX MNXR55898

147. D sorbitol transport via PEPPyr PTS
   Phosphoenolpyruvate [cytosol] + D-glucitol [extracellular space] -> Pyruvate [cytosol] + D-Sorbitol 6-phosphate [cytosol]
   Genes: unknown gene and U1I_RS08900 and unknown genes
   MetaNetX MNXR4785

148. L-serine reversible transport via proton symport
   H+ [extracellular space] + L-serine [extracellular space] <-> H+ [cytosol] + L-serine [cytosol]
   Genes: U1I_RS15735 or U1I_RS11890
   MetaNetX MNXR104352

149. Siroheme transport via ABC system
   ATP [cytosol] + H2O [cytosol] + Siroheme [extracellular space] -> ADP [cytosol] + H+ [cytosol] + phosphate [cytosol] + Siroheme [cytosol]

150. sulfate transport in via proton symport
   H+ [extracellular space] + sulfate [extracellular space] <-> H+ [cytosol] + sulfate [cytosol]
   MetaNetX MNXR4870

151. spermidine transport via ABC system, EC 3.6.3.31
   ATP [cytosol] + H2O [cytosol] + Spermidine [extracellular space] -> ADP [cytosol] + H+ [cytosol] + phosphate [cytosol] + Spermidine [cytosol]
   Genes: U1I_RS08975 and unknown gene and U1I_RS08980 and U1I_RS08985 and U1I_RS08990 and unknown genes
   MetaNetX MNXR29075

152. succinate transport via proton symport
   H+ [extracellular space] + Succinate [extracellular space] <-> H+ [cytosol] + Succinate [cytosol]
   MetaNetX MNXR4949

153. sucrose transport via PEP:Pyr PTS, EC 2.7.1.69
   Phosphoenolpyruvate [cytosol] + Sucrose [extracellular space] -> Pyruvate [cytosol] + Sucrose 6-phosphate [cytosol]
   Genes: U1I_RS15440 and U1I_RS15440 and unknown gene and U1I_RS08900
   MetaNetX MNXR4963

154. Thymidine Transport in via Proton Symport Reversible
   H+ [extracellular space] + Thymidine [extracellular space] <-> H+ [cytosol] + Thymidine [cytosol]
   Genes: U1I_RS06235
   MetaNetX MNXR5042

155. Thymidine Transport in via Sodium Symport
   Sodium [extracellular space] + Thymidine [extracellular space] -> Sodium [cytosol] + Thymidine [cytosol]
   Genes: U1I_RS05265
   MetaNetX MNXR104819

156. Trimethylamine N-oxide transport via proton symport, reversible
   H+ [extracellular space] + Trimethylamine N-oxide [extracellular space] <-> H+ [cytosol] + Trimethylamine N-oxide [cytosol]

157. Trimethylamine transport via proton symport, reversible
   H+ [extracellular space] + trimethylamine [extracellular space] <-> H+ [cytosol] + trimethylamine [cytosol]

158. trehalose transport via PEP:Pyr PTS, EC 2.7.1.69
   Phosphoenolpyruvate [cytosol] + Trehalose [extracellular space] -> Pyruvate [cytosol] + alpha,alpha-Trehalose 6-phosphate [cytosol]
   Genes: U1I_RS05920 and unknown gene and U1I_RS08900 and U1I_RS05920
   MetaNetX MNXR5126

159. uracil transport in via proton symport
   H+ [extracellular space] + uracil [extracellular space] -> H+ [cytosol] + uracil [cytosol]
   Genes: U1I_RS09470

160. Urea Transport via Facilitate Diffusion
   Urea [extracellular space] <-> Urea [cytosol]
   Genes: U1I_RS14995
   MetaNetX MNXR105156

161. Uridine Transport in via Proton Symport Reversible
   H+ [extracellular space] + Uridine [extracellular space] <-> H+ [cytosol] + Uridine [cytosol]
   Genes: U1I_RS06235
   MetaNetX MNXR5310

162. Uridine Transport in via Sodium Symport
   Sodium [extracellular space] + Uridine [extracellular space] -> Sodium [cytosol] + Uridine [cytosol]
   Genes: U1I_RS05265
   MetaNetX MNXR105167

163. L-valine reversible transport via proton symport
   H+ [extracellular space] + L-valine [extracellular space] <-> H+ [cytosol] + L-valine [cytosol]
   Genes: U1I_RS05230 or U1I_RS10505 or U1I_RS04645
   MetaNetX MNXR5323

164. L-Valine Transport in via Sodium Symport
   Sodium [extracellular space] + L-valine [extracellular space] -> Sodium [cytosol] + L-valine [cytosol]
   Genes: 1157038.3.1296_27.peg
   MetaNetX MNXR105189

165. xanthine transport in via proton symport
   H+ [extracellular space] + Xanthine [extracellular space] -> H+ [cytosol] + Xanthine [cytosol]
   Genes: 1157038.3.327.peg

166. zinc transport via ABC system, EC 3.6.3.5
   ATP [cytosol] + H2O [cytosol] + Zinc [extracellular space] -> ADP [cytosol] + H+ [cytosol] + phosphate [cytosol] + Zinc [cytosol]
   Genes: unknown gene and U1I_RS11210 and U1I_RS11205
   MetaNetX MNXR5385

167. Major Facilitator (Mfs) Tcdb:2.A.18.6.3
   L-glutamate [extracellular space] + Sodium [extracellular space] -> L-glutamate [cytosol] + Sodium [cytosol]
   Genes: U1I_RS15275

168. Free Diffusion
   formaldehyde [extracellular space] <-> formaldehyde [cytosol]
   MetaNetX MNXR99238

169. Major Facilitator(MFS) TCDB:2.A.1.14.6
   Chloride [extracellular space] <-> Chloride [cytosol]
   MetaNetX MNXR1218

170. 7-Aminoclonazepam transport, reversible, hypothetical reaction
   7-Aminoclonazepam [extracellular space] <-> 7-Aminoclonazepam [cytosol]

171. 7-Amino Nitrozepam transport, reversible, hypothetical reaction
   7-Amino Nitrozepam [extracellular space] <-> 7-Amino Nitrozepam [cytosol]

172. Chloramphenicol transport, reversible, hypothetical reaction
   Chloramphenicol [extracellular space] <-> Chloramphenicol [cytosol]

173. Clonazepam transport, reversible, hypothetical reaction
   Clonazepam [extracellular space] <-> Clonazepam [cytosol]

174. Nitrosochloramphenicol transport, reversible, hypothetical reaction
   Nitrosochloramphenicol [extracellular space] <-> Nitrosochloramphenicol [cytosol]

175. Nitrazepam transport, reversible, hypothetical reaction
   Nitrazepam, Benzalin, Neozepam [extracellular space] <-> Nitrazepam, Benzalin, Neozepam [cytosol]

176. Adenosylcobalamin transport via ABC system
   Adenosylcobalamin [extracellular space] + ATP [cytosol] + H2O [cytosol] -> Adenosylcobalamin [cytosol] + ADP [cytosol] + H+ [cytosol] + phosphate [cytosol]
   Genes: 1157038.3.2068_55.peg or 1157038.3.524_55.peg
   MetaNetX MNXR79875

177. Release of B12 by SIMPle Diffusion
   Adenosylcobalamin [cytosol] -> Adenosylcobalamin [extracellular space]

178. Cob(1)alamin transport via ABC system, EC 3.6.3.33
   ATP [cytosol] + Cob(I)alamin [extracellular space] + H2O [cytosol] -> ADP [cytosol] + Cob(I)alamin [cytosol] + H+ [cytosol] + phosphate [cytosol]
   MetaNetX MNXR81871

179. Cobalamin secretion
   Cob(I)alamin [cytosol] -> Cob(I)alamin [extracellular space]

180. Copper transport via ABC system, EC 3.6.3.4
   ATP [cytosol] + Cu2+ [extracellular space] + H2O [cytosol] -> ADP [cytosol] + Cu2+ [cytosol] + H+ [cytosol] + phosphate [cytosol]
   Genes: U1I_RS16310
   MetaNetX MNXR19990

181. Copper export via ATPase, EC 3.6.3, 3.6.3.4
   ATP [cytosol] + Cu2+ [cytosol] + H2O [cytosol] -> ADP [cytosol] + Cu2+ [extracellular space] + H+ [cytosol] + phosphate [cytosol]
   Genes: U1I_RS16310
   MetaNetX MNXR19990

182. H+/K+ Gastric/Non-Gastric P-ATPase And ABC ATPase, EC 3.6.3.10, 3.6.3.12
   ATP [cytosol] + H2O [cytosol] + potassium [extracellular space] -> ADP [cytosol] + H+ [extracellular space] + potassium [cytosol] + phosphate [cytosol]
   Genes: (U1I_RS04115 or U1I_RS13970) or (U1I_RS04110 or U1I_RS13975) or U1I_RS04120
   MetaNetX MNXR100657

183. potassium transport via uniport reversible (facilitated diffusion)
   potassium [extracellular space] <-> potassium [cytosol]
   MetaNetX MNXR3189

184. potassium proton antiporter irreversible
   H+ [extracellular space] + potassium [cytosol] -> H+ [cytosol] + potassium [extracellular space]
   Genes: U1I_RS08920

185. ammonium transport out via K+ antiport
   potassium [cytosol] + Ammonium [extracellular space] -> potassium [extracellular space] + Ammonium [cytosol]
   Genes: U1I_RS13785
   MetaNetX MNXR83450

186. magnesium transport via ABC system, EC 3.6.3.2
   ATP [cytosol] + H2O [cytosol] + magnesium [extracellular space] -> ADP [cytosol] + H+ [cytosol] + magnesium [cytosol] + phosphate [cytosol]
   MetaNetX MNXR3513

187. magnesium transport in/out via permease (no H+)
   magnesium [cytosol] <-> magnesium [extracellular space]
   Genes: U1I_RS15435 or U1I_RS15285
   MetaNetX MNXR3516

188. D-ribose transport out via ABC system
   ATP [cytosol] + H2O [cytosol] + D-ribose [cytosol] -> ADP [cytosol] + H+ [cytosol] + phosphate [cytosol] + D-ribose [extracellular space]
   Genes: unknown gene and U1I_RS05055 and unknown genes
   MetaNetX MNXR69860

189. D-ribose transport via ABC system, EC 3.6.3.17
   ATP [cytosol] + H2O [cytosol] + D-ribose [extracellular space] -> ADP [cytosol] + H+ [cytosol] + phosphate [cytosol] + D-ribose [cytosol]
   Genes: (U1I_RS05055 and unknown genes or U1I_RS05060
   MetaNetX MNXR69860

190. thiamine transport via ABC system
   ATP [cytosol] + H2O [cytosol] + Thiamin [extracellular space] -> ADP [cytosol] + H+ [cytosol] + phosphate [cytosol] + Thiamin [cytosol]
   MetaNetX MNXR5051

191. Thiamine export via diffusion
   Thiamin [cytosol] -> Thiamin [extracellular space]